AGORA2 Blautia nov ERR1022340: Purine catabolism
Organism: Blautia nov ERR1022340
9 reactions and 11 genes.

- 5-amino-1-(5-phospho-D-ribosyl)imidazole-4-carboxylate + H+ → 5-amino-1-(5-phospho-D-ribosyl)imidazole + CO2 in the cytosol. 5aizc decarboxylase (EC 4.1.1.21), encoded by (unknown gene and ERR1022340.contigs.RAST.CDS.58) or ERR1022340.contigs.RAST.CDS.58. MetaNetX MNXR81638.
- 2-deoxyadenosine + phosphate ⇌ 2-Deoxy-D-ribose 1-phosphate + Adenine in the cytosol. Purine-Nucleoside Phosphorylase (Deoxyadenosine) (EC 2.4.2.1), encoded by ERR1022340.contigs.RAST.CDS.1315. Rhea 27745; KEGG R02557; MetaNetX MNXR103344.
- Deoxyguanosine + phosphate ⇌ 2-Deoxy-D-ribose 1-phosphate + Guanine in the cytosol. Purine-Nucleoside Phosphorylase (Deoxyguanosine) (EC 2.4.2.1, 2.4.2.4), encoded by ERR1022340.contigs.RAST.CDS.1315. Rhea 27741; KEGG R01969; MetaNetX MNXR103346.
- Deoxyinosine + phosphate ⇌ 2-Deoxy-D-ribose 1-phosphate + Hypoxanthine in the cytosol. Purine-Nucleoside Phosphorylase (Deoxyinosine) (EC 2.4.2.1, 2.4.2.4), encoded by ERR1022340.contigs.RAST.CDS.1315. Rhea 27753; KEGG R02748; MetaNetX MNXR103348.
- Inosine + phosphate ⇌ Hypoxanthine + alpha-D-Ribose 1-phosphate in the cytosol. Purine-Nucleoside Phosphorylase (Inosine) (EC 2.4.2.1, 2.4.2.15), encoded by ERR1022340.contigs.RAST.CDS.1315. Rhea 27649; KEGG R01863; MetaNetX MNXR103347.
- Guanosine + phosphate ⇌ Guanine + alpha-D-Ribose 1-phosphate in the cytosol. Purine-Nucleoside Phosphorylase (Guanosine) (EC 2.4.2.1, 2.4.2.15), encoded by ERR1022340.contigs.RAST.CDS.1315. Rhea 13236; KEGG R02147; MetaNetX MNXR103345.
- Guanine + H2O + H+ → Ammonium + Xanthine in the cytosol. Guanine Deaminase (EC 3.5.4.3), encoded by ERR1022340.contigs.RAST.CDS.2158. Rhea 14668; KEGG R01676; MetaNetX MNXR100464.
- 5-Phospho-alpha-D-ribose 1-diphosphate + Xanthine → Diphosphate + Xanthosine 5-phosphate in the cytosol. xanthine phosphoribosyltransferase (EC 2.4.2.22, 2.4.2.8), encoded by ERR1022340.contigs.RAST.CDS.3376 or ERR1022340.contigs.RAST.CDS.3404. KEGG R02142; MetaNetX MNXR105243.
- H2O + NAD+ + Xanthine → H+ + NADH + Urate in the cytosol. Xanthine:NAD+ Oxidoreductase (EC 1.17.1.4), encoded by (ERR1022340.contigs.RAST.CDS.1163 or ERR1022340.contigs.RAST.CDS.1165 or ERR1022340.contigs.RAST.CDS.2354) and (ERR1022340.contigs.RAST.CDS.1162 or ERR1022340.contigs.RAST.CDS.609) and ERR1022340.contigs.RAST.CDS.1161. MetaNetX MNXR5348.

Genes: ERR1022340.contigs.RAST.CDS.58, ERR1022340.contigs.RAST.CDS.2158, ERR1022340.contigs.RAST.CDS.1315, ERR1022340.contigs.RAST.CDS.3376, ERR1022340.contigs.RAST.CDS.3404, ERR1022340.contigs.RAST.CDS.1163, ERR1022340.contigs.RAST.CDS.1165, ERR1022340.contigs.RAST.CDS.2354, ERR1022340.contigs.RAST.CDS.1162, ERR1022340.contigs.RAST.CDS.609, ERR1022340.contigs.RAST.CDS.1161